Organism: Rattus norvegicus
Category: Metabolite Pathway / Metabolic
Propagated by homology from PW016066

## Summary
Phosphatidylethanolamines (PE) are a class of phospholipids that incorporate a phosphoric acid headgroup into a diacylglycerol backbone. They are the second most abundant phospholipid in eukaryotic cell membranes, and contrary to phosphatidylcholine, it is concentrated with phosphatidylserine in the cell membrane's inner leaflet. In the visualization, all enzymes that are dark green in colour are membrane-localized. The first pathway synthesizes phosphatidylethanolamine from ethanolamine via the Kennedy pathway. First, the cytosol-localized enzyme choline/ethanolamine kinase catalyzes the conversion of choline into phosphocholine. Second, choline-phosphate cytidylyltransferase, localized to the endoplasmic reticulum membrane, catalyzes the conversion of phosphocholine to CDP-choline. Last, choline/ethanolaminephosphotransferase catalyzes phosphatidylcholine biosynthesis from CDP-choline. It requires either magnesium or manganese ions as cofactors. Phosphatidylethanolamine is also synthesized from phosphatidylserine at the mitochondrial inner membrane by phosphatidylserine decarboxylase. Phosphatidylserine, itself, is synthesized using a base-exchange reaction with phosphatidylcholine. This reaction is catalyzed by phosphatidylserine synthase which is located in the endoplasmic reticulum membrane.

## Steps
1. L-Serine + PC(16:1(9Z)/22:4(7Z,10Z,13Z,16Z)) => Choline + PS(16:1(9Z)/22:4(7Z,10Z,13Z,16Z)); catalysed by Phosphatidylserine synthase 1 (Ptdss1); EC 2.7.8.-
2. Transport: PS(16:1(9Z)/22:4(7Z,10Z,13Z,16Z)) [Endoplasmic Reticulum Membrane] => PS(16:1(9Z)/22:4(7Z,10Z,13Z,16Z)) [Mitochondrial Inner Membrane]
3. PS(16:1(9Z)/22:4(7Z,10Z,13Z,16Z)) => PE(16:1(9Z)/22:4(7Z,10Z,13Z,16Z)) + Carbon dioxide; catalysed by Phosphatidylserine decarboxylase proenzyme, mitochondrial (Pisd)
4. Transport: PE(16:1(9Z)/22:4(7Z,10Z,13Z,16Z)) [Endoplasmic Reticulum Membrane] => PE(16:1(9Z)/22:4(7Z,10Z,13Z,16Z)) [Mitochondrial Inner Membrane]
5. Ethanolamine + Adenosine triphosphate => Adenosine diphosphate + Hydrogen Ion + O-Phosphoethanolamine; catalysed by Choline/ethanolamine kinase (Chka); EC 2.7.1.82
6. Cytidine triphosphate + O-Phosphoethanolamine => CDP-Ethanolamine + Pyrophosphate; catalysed by Ethanolamine-phosphate cytidylyltransferase (Pcyt2); EC 2.7.7.14
7. CDP-Ethanolamine + DG(16:1(9Z)/22:4(7Z,10Z,13Z,16Z)/0:0) => Cytidine monophosphate + PE(16:1(9Z)/22:4(7Z,10Z,13Z,16Z)); catalysed by Cholinephosphotransferase 1 (Chpt1)

## Linked pathways
Phosphatidylcholine Biosynthesis via PC(16:1(9Z)/22:4(7Z,10Z,13Z,16Z))

## Proteins
Phosphatidylserine decarboxylase proenzyme, mitochondrial (Pisd, D3ZAW2); Phosphatidylserine synthase 1 (Ptdss1, Q5PQL5); Ethanolamine-phosphate cytidylyltransferase (Pcyt2, O88637); Choline kinase alpha (Chka, Q01134); Cholinephosphotransferase 1 (Chpt1, Q66H21)

## Metabolites
Adenosine diphosphate; Adenosine triphosphate; CDP-Ethanolamine; Carbon dioxide; Choline; Cytidine monophosphate; Cytidine triphosphate; DG(16:1(9Z)/22:4(7Z,10Z,13Z,16Z)/0:0); Ethanolamine; Hydrogen Ion; L-Serine; O-Phosphoethanolamine; PC(16:1(9Z)/22:4(7Z,10Z,13Z,16Z)); PE(16:1(9Z)/22:4(7Z,10Z,13Z,16Z)); PS(16:1(9Z)/22:4(7Z,10Z,13Z,16Z)); Pyrophosphate

## References
PMID 15057822, PMID 15632090, PMID 22673903, PMID 15489334, PMID 6862014, PMID 2618245

Pathway: Phosphatidylethanolamine Biosynthesis PE(16:1(9Z)/22:4(7Z,10Z,13Z,16Z)) (SMP0087609, PW088628)